G_Glutamate metabolism;Nitrogen metabolism in an organism or community that the file does not name
Subsystem of redball (asaldivar93/haematococcus_lacustris), a genome-scale metabolic model of an organism or community that the file does not name. It holds 3 reactions and 10 genes.

1. glutamate---ammonia ligase, mitochondria (GALm), EC 6.3.1.2
   ATP + L-Glutamate + Ammonium -> ADP + L-Glutamine + H+ + Phosphate  (mitochondrion)
   Genes: KAJ9504965.1 or KAJ9525922.1 or KAJ9525927.1 or KAJ9526632.1 or KAJ9527521.1 or KAJ9527525.1 or KAJ9528857.1 or KAJ9529258.1 or KAJ9529624.1 or KAJ9529801.1

2. glutamate---ammonia ligase, chloroplast (GALh), EC 6.3.1.2
   ATP + L-Glutamate + Ammonium -> ADP + L-Glutamine + H+ + Phosphate  (chloroplast)
   Genes: KAJ9504965.1 or KAJ9525922.1 or KAJ9525927.1 or KAJ9526632.1 or KAJ9527521.1 or KAJ9527525.1 or KAJ9528857.1 or KAJ9529258.1 or KAJ9529624.1 or KAJ9529801.1

3. glutamate synthase (NADH) (GLUS), EC 1.4.1.14
   2-Oxoglutarate + L-Glutamine + H+ + NADH -> 2 L-Glutamate + NAD+  (chloroplast)